AGORA2 Klebsiella pneumoniae UHKPC40: Glutathione metabolism
Organism: Klebsiella pneumoniae UHKPC40
13 reactions and 28 genes.
Reactions are grouped by the subsystem they have in other AGORA2 strains.

1. Alanyl Aminopeptidase (Cys-Gly), EC 3.4.11.1, 3.4.11.2, 3.4.11.23, 3.4.13.-, 3.4.13.18
   L-cysteinylglycine + H2O → L-cysteine + Glycine  (cytoplasm)
   Genes: HK46_RS19700 or WP_002904806.1 or HK46_RS21500 or HK46_RS20035 or HK46_RS10425 or HK46_RS12295 or HK46_RS10915 or WP_002913953.1 or HK46_RS23165 or HK46_RS10915

2. Gamma-Glutamylcysteine Synthetase, EC 6.3.2.2
   ATP + L-cysteine + L-glutamate → ADP + gamma-L-Glutamyl-L-cysteine + H+ + phosphate  (cytoplasm)
   Genes: WP_002914353.1 or HK46_RS01550

3. Glutathione Synthetase, EC 6.3.2.3
   ATP + gamma-L-Glutamyl-L-cysteine + Glycine → ADP + Reduced glutathione + H+ + phosphate  (cytoplasm)
   Genes: HK46_RS18090

4. Glutathione: 15-HPETE oxidoreductase
   15(S)-HPETE(1-) + 2 Reduced glutathione ⇌ Oxidized glutathione + H2O + (15S)-15-Hydroxy-5,8,11-cis-13-trans-eicosatetraenoate  (cytoplasm)
   Genes: WP_002909084.1 or WP_002901230.1 or HK46_RS05300

5. glutathione disulfide reductase, EC 1.8.1.7
   2 Reduced glutathione + NADP+ ⇌ Oxidized glutathione + H+ + NADPH  (cytoplasm)
   Genes: HK46_RS04230

6. Glutathione Peroxidase, EC 1.11.1.9
   2 Reduced glutathione + Hydrogen peroxide → Oxidized glutathione + 2 H2O  (cytoplasm)
   Genes: WP_002901230.1 or WP_002909084.1 or HK46_RS05300 or HK46_RS05300 or WP_002901230.1 or WP_002909084.1

7. Glutathione:poly(4-glutamyl-cysteinyl)glycine 4-glutamylcysteinyltransferase
   (gamma-Glutamylcysteine)n-glycine + Reduced glutathione ⇌ [Glu(-Cys)]n+1-Gly + Glycine  (cytoplasm)
   Genes: WP_004151413.1 or WP_004151873.1

8. (5-L-Glutamyl)-L-Amino-Acid 5-Glutamyltransferase (Cyclizing), EC 2.3.2.4
   gamma-L-Glutamyl-L-cysteine → 5-oxoprolinate + L-cysteine  (cytoplasm)
   Genes: WP_002886724.1 or WP_002910650.1

9. 5-Oxoproline Amidohydrolase (ATP-Hydrolysing) (Ir), EC 3.5.2.9
   5-oxoprolinate + ATP + 2 H2O → ADP + L-glutamate + H+ + phosphate  (cytoplasm)
   Genes: HK46_RS18130 or WP_004151024.1 or WP_002916572.1

10. (5-Glutamyl)-peptide:amino-acid 5-glutamyltransferase, EC 2.3.2.2
   L-3-Cyanoalanine + L-glutamate + H+ ⇌ gamma-Glutamyl-beta-cyanoalanine + H2O  (cytoplasm)
   Genes: HK46_RS15200 or HK46_RS20340

11. (5-Glutamyl)-peptide:amino-acid 5-glutamyltransferase, EC 2.3.2.2
   L-3-Cyanoalanine + L-glutamate + 2 H+ → gamma-Glutamyl-3-aminopropiononitrile + CO2 + H2O  (cytoplasm)
   Genes: HK46_RS15200 or HK46_RS20340

12. Gamma-glutamyltransferase, EC 2.3.2.2
   L-cysteinylglycine + L-glutamate → Reduced glutathione + H2O  (cytoplasm)
   Genes: HK46_RS20340 or HK46_RS15200

13. trypanothione:hydroperoxide oxidoreductase
   N1,N8-Bis(glutathionyl)spermidine + Hydroperoxide ⇌ H2O + ROH + Trypanothione disulfide  (cytoplasm)
   Genes: WP_002890386.1 or WP_002913805.1 or WP_002906030.1